Path2Models BMID000000142334: Methane metabolism
Organism: Shigella flexneri serotype X (strain 2002017)
23 reactions and 37 genes.
The model assigns no subsystems; reactions are grouped by the KEGG pathway of their KEGG reaction, so a group may be only a fragment of its pathway. Arrows are two-way because the pipeline did not curate directions.

1. D-fructose-1,6-bisphosphate D-glyceraldehyde-3-phosphate-lyase (glycerone-phosphate-forming), EC 4.1.2.13
   D-fructofuranose 1,6-bisphosphate(4-) <-> D-glyceraldehyde 3-phosphate + glycerone phosphate  (intracellular)
   Genes: SFxv_2388 or SFxv_3189

2. ATP:glycerone phosphotransferase, EC 2.7.1.29
   H(+) + ADP + glycerone phosphate <-> ATP + glycerone  (intracellular)
   Genes: SFxv_1373 or SFxv_1374

3. ATP:D-fructose-6-phosphate 1-phosphotransferase, EC 2.7.1.11
   H(+) + D-fructofuranose 1,6-bisphosphate(4-) + ADP <-> ATP + beta-D-fructofuranose 6-phosphate(2-)  (intracellular)
   Genes: SFxv_1690 or SFxv_4355 or SFxv_4364 or SFxv_4643

4. D-Fructose-1,6-bisphosphate 1-phosphohydrolase, EC 3.1.3.11
   H2O + D-fructofuranose 1,6-bisphosphate(4-) <-> beta-D-fructofuranose 6-phosphate(2-) + phosphate  (intracellular)
   Genes: SFxv_4364 or SFxv_4643 or SFxv_1690 or SFxv_4355

5. 3-Phosphoserine:2-oxoglutarate aminotransferase, EC 2.6.1.52
   2-oxoglutarate + O-phospho-L-serine <-> 3-phospho-hydroxypyruvate + L-glutamate  (intracellular)
   Genes: SFxv_0977

6. 3-Phospho-D-glycerate:NAD+ 2-oxidoreductase, EC 1.1.1.95
   H(+) + NADH(2-) + 3-phospho-hydroxypyruvate <-> 3-phospho-D-glycerate + NAD(+)  (intracellular)
   Genes: SFxv_3178

7. 2-Phospho-D-glycerate 2,3-phosphomutase, EC 5.4.2.1, 5.4.2.4
   3-phospho-D-glycerate <-> 2-phospho-D-glycerate  (intracellular)
   Genes: SFxv_0605 or SFxv_3979 or SFxv_4821

8. 2-phospho-D-glycerate hydro-lyase (phosphoenolpyruvate-forming), EC 4.2.1.11
   H2O + phosphoenolpyruvate <-> 2-phospho-D-glycerate  (intracellular)
   Genes: SFxv_3065

9. (S)-malate:NAD+ oxidoreductase, EC 1.1.1.299, 1.1.1.37, 1.1.1.38
   H(+) + NADH(2-) + oxaloacetate <-> NAD(+) + (S)-malate  (intracellular)
   Genes: SFxv_3587

10. Formate:NAD+ oxidoreductase, EC 1.2.1.2
   formate + NAD(+) <-> NADH(2-) + CO(2)  (intracellular)
   Genes: SFxv_1957 or SFxv_1958 or SFxv_4325 or SFxv_4326

11. phosphate:oxaloacetate carboxy-lyase (adding phosphate;phosphoenolpyruvate-forming), EC 4.1.1.31
   H(+) + oxaloacetate + phosphate <-> CO(2) + H2O + phosphoenolpyruvate  (intracellular)
   Genes: SFxv_4396 or SFxv_3735

12. pyruvate:ferredoxin 2-oxidoreductase (CoA-acetylating), EC 1.2.7.-, 1.2.7.1
   H(+) + CO(2) + reduced ferredoxin + acetyl-CoA(4-) <-> CoA + oxidized ferredoxin + pyruvate  (intracellular)
   Genes: SFxv_0117 or SFxv_0118 or SFxv_0119 or SFxv_0843 or SFxv_3461 or SFxv_4391 or SFxv_2038

13. ATP:pyruvate,water phosphotransferase, EC 2.7.9.2
   H2O + pyruvate + ATP <-> 2 H(+) + AMP + phosphoenolpyruvate + phosphate  (intracellular)
   Genes: SFxv_1712 or SFxv_1912 or SFxv_2088

14. formate:NADP+ oxidoreductase, EC 1.2.1.2, 1.2.1.43
   formate + NADP(+) <-> CO(2) + NADPH  (intracellular)
   Genes: SFxv_1957 or SFxv_1958 or SFxv_4325 or SFxv_4326

15. methanol:NAD+ oxidoreductase, EC 1.1.1.244
   H(+) + NADH(2-) + formaldehyde <-> methanol + NAD(+)  (intracellular)
   Genes: SFxv_4382

16. Methanol:oxygen oxidereductase, EC 1.1.3.13
   hydrogen peroxide + formaldehyde <-> methanol + dioxygen  (intracellular)
   Genes: SFxv_4382

17. methanol:ferricytochrome-c oxidoreductase, EC 1.1.2.7
   2 H(+) + 2 ferrocytochrome c + formaldehyde <-> methanol + 2 ferricytochrome c  (intracellular)
   Genes: SFxv_4382

18. O-phospho-L-serine phosphohydrolase, EC 3.1.3.2, 3.1.3.26, 3.1.3.3, 3.1.3.8
   H2O + O-phospho-L-serine <-> L-serine + phosphate  (intracellular)
   Genes: SFxv_4813

19. 5,10-Methylenetetrahydrofolate:glycine hydroxymethyltransferase, EC 2.1.2.1
   (6R)-5,10-methylenetetrahydrofolate + H2O + glycine <-> L-serine + (6S)-5,6,7,8-tetrahydrofolate  (intracellular)
   Genes: SFxv_2854 or SFxv_3170

20. 5,10-methylenetetrahydromethanopterin:glycine hydroxymethyltransferase, EC 2.1.2.-, 2.1.2.1
   H2O + glycine + 5,10-methylenetetrahydromethanopterin(3-) <-> L-serine + 5,6,7,8-tetrahydromethanopterin(3-)  (intracellular)
   Genes: SFxv_2854

21. L-Serine:glyoxylate aminotransferase, EC 2.6.1.45
   L-serine + glyoxylate <-> glycine + 3-hydroxypyruvate  (intracellular)
   Genes: SFxv_2854

22. acetyl-CoA:phosphate acetyltransferase, EC 2.3.1.8
   CoA + acetyl phosphate(2-) <-> acetyl-CoA(4-) + phosphate  (intracellular)
   Genes: SFxv_2618

23. ATP:acetate phosphotransferase, EC 2.7.2.1, 2.7.2.15
   acetyl phosphate(2-) + ADP <-> acetate + ATP  (intracellular)
   Genes: SFxv_2617

Genes: SFxv_2388, SFxv_3189, SFxv_3065, SFxv_0605, SFxv_3979, SFxv_4821, SFxv_1690, SFxv_4355, SFxv_4364, SFxv_4643, SFxv_3587, SFxv_3178, SFxv_0977, SFxv_4813, SFxv_2854, SFxv_3170, SFxv_2618, SFxv_2617, SFxv_1373, SFxv_1374, SFxv_4396, SFxv_3735, SFxv_1712, SFxv_1912, SFxv_2088, SFxv_1957, SFxv_1958, SFxv_4325, SFxv_4326, SFxv_4382, SFxv_0117, SFxv_0118, SFxv_0119, SFxv_0843, SFxv_3461, SFxv_4391, SFxv_2038